Cardiolipin Biosynthesis CL(i-12:0/i-21:0/i-13:0/i-18:0) (SMP0054109, PW055017)

Organism: Homo sapiens
Category: Disease

Reactions:
1. NADH + Dihydroxyacetone phosphate + Hydrogen Ion => NAD + Glycerol 3-phosphate; catalysed by Glycerol-3-phosphate dehydrogenase [NAD(+)], cytoplasmic (GPD1)
2. Isododecanoyl-CoA + Glycerol 3-phosphate => Coenzyme A + LPA(i-12:0/0:0); catalysed by Glycerol-3-phosphate acyltransferase 1, mitochondrial (GPAM)
3. LPA(i-12:0/0:0) + Isoheneicosanoyl-CoA => Coenzyme A + PA(i-12:0/i-21:0); catalysed by 1-acyl-sn-glycerol-3-phosphate acyltransferase epsilon (AGPAT5)
4. Cytidine triphosphate + PA(i-12:0/i-21:0) => CDP-DG(i-12:0/i-21:0) + Pyrophosphate; catalysed by Phosphatidate cytidylyltransferase 2 (CDS2); EC 2.7.7.41
5. CDP-DG(i-12:0/i-21:0) + Glycerol 3-phosphate => Cytidine monophosphate + PGP(i-12:0/i-21:0); catalysed by CDP-diacylglycerol--glycerol-3-phosphate 3-phosphatidyltransferase, mitochondrial (PGS1); EC 2.7.8.5
6. Water + PGP(i-12:0/i-21:0) => Phosphate + PG(i-12:0/i-21:0); catalysed by Phosphatidylglycerophosphatase and protein-tyrosine phosphatase 1 (PTPMT1)
7. CDP-DG(i-13:0/i-18:0) + PG(i-12:0/i-21:0) => Cytidine monophosphate + CL(i-12:0/i-21:0/i-13:0/i-18:0); catalysed by Cardiolipin synthase (CRLS1)

Linked pathways:
Glycolysis via Dihydroxyacetone phosphate

Proteins:
Phosphatidate cytidylyltransferase 2 (CDS2, O95674); Cardiolipin synthase (CRLS1, Q9UJA2); CDP-diacylglycerol--glycerol-3-phosphate 3-phosphatidyltransferase, mitochondrial (PGS1, Q32NB8); Glycerol-3-phosphate acyltransferase 1, mitochondrial (GPAM, Q9HCL2); Glycerol-3-phosphate dehydrogenase [NAD(+)], cytoplasmic (GPD1, P21695); Phosphatidylglycerophosphatase and protein-tyrosine phosphatase 1 (PTPMT1, Q8WUK0); 1-acyl-sn-glycerol-3-phosphate acyltransferase epsilon (AGPAT5, Q9NUQ2)

Metabolites:
CDP-DG(i-12:0/i-21:0); CDP-DG(i-13:0/i-18:0); CL(i-12:0/i-21:0/i-13:0/i-18:0); Coenzyme A; Cytidine monophosphate; Cytidine triphosphate; Dihydroxyacetone phosphate; Glycerol 3-phosphate; Hydrogen Ion; Isododecanoyl-CoA; Isoheneicosanoyl-CoA; LPA(i-12:0/0:0); NAD; NADH; PA(i-12:0/i-21:0); PG(i-12:0/i-21:0); PGP(i-12:0/i-21:0); Phosphate; Pyrophosphate; Water

Summary:
Cardiolipin (CL) is an important component of the inner mitochondrial membrane where it constitutes about 20% of the total lipid composition. It is essential for the optimal function of numerous enzymes that are involved in mitochondrial energy metabolism. (Wikipedia) Cardiolipin biosynthesis occurs mainly in the mitochondria, but there also exists an alternative synthesis route for CDP-diacylglycerol that takes place in the endoplasmic reticulum. This second route may supplement this pathway. All membrane-localized enzymes are coloured dark green in the image. First, dihydroxyacetone phosphate (or glycerone phosphate) from glycolysis is used by the cytosolic enzyme glycerol-3-phosphate dehydrogenase [NAD(+)] to synthesize sn-glycerol 3-phosphate. Second, the mitochondrial outer membrane enzyme glycerol-3-phosphate acyltransferase esterifies an acyl-group to the sn-1 position of sn-glycerol 3-phosphate to form 1-acyl-sn-glycerol 3-phosphate (lysophosphatidic acid or LPA). Third, the enzyme 1-acyl-sn-glycerol-3-phosphate acyltransferase converts LPA into phosphatidic acid (PA or 1,2-diacyl-sn-glycerol 3-phosphate) by esterifying an acyl-group to the sn-2 position of the glycerol backbone. PA is then transferred to the inner mitochondrial membrane to continue cardiolipin synthesis. Fourth, magnesium-dependent phosphatidate cytidylyltransferase catalyzes the conversion of PA into CDP-diacylglycerol. Fifth, CDP-diacylglycerol--glycerol-3-phosphate 3-phosphatidyltransferase synthesizes phosphatidylglycerophosphate (PGP). Sixth, phosphatidylglycerophosphatase and protein-tyrosine phosphatase dephosphorylates PGP to form phosphatidylglycerol (PG). Last, cardiolipin synthase catalyzes the synthesis of cardiolipin by transferring a phosphatidyl group from a second CDP-diacylglycerol to PG. It requires a divalent metal cation cofactor. Newly synthesized cardiolipins undergo remodeling, a process carried out by the enzyme tafazzin. A mutated tafazzin gene disrupts this post-synthetic remodeling and causes Barth syndrome (BTHS), an X-linked human disease (PMID: 16973164). BTHS patients seem to lack acyl specificity and consequently, many potential cardiolipin species can exist (PMID: 16226238).

References:
PMID 16678169, PMID 21173190, PMID 22409430, PMID 18238778, PMID 16460752, PMID 24549054, PMID 7772607, PMID 14702039, PMID 17974005